Aminobenzoate degradation in Brucella canis HSK A52141
Subsystem of Path2Models BMID000000141122, a genome-scale metabolic model of Brucella canis HSK A52141. It holds 3 reactions and 12 genes.
The model assigns no subsystems; reactions are grouped by the KEGG pathway of their KEGG reaction, so a group may be only a fragment of its pathway. Arrows are two-way because the pipeline did not curate directions.

1. (S)-3-Hydroxybutanoyl-CoA hydro-lyase, EC 4.2.1.-, 4.2.1.116, 4.2.1.17, 4.2.1.55
   H2O + crotonoyl-CoA(4-) ⇌ (S)-3-hydroxybutanoyl-CoA(4-)  (intracellular)
   Genes: BCA52141_I1702 or BCA52141_II0074 or MetaCyc_GJV1_2747_MONOMER or MetaCyc_GJV1_3097_MONOMER or MetaCyc_GJV1_324_MONOMER or MetaCyc_GJV1_665_MONOMER or MetaCyc_GJV1_1055_MONOMER or MetaCyc_GJV1_1071_MONOMER or MetaCyc_GJV1_1208_MONOMER

2. 4-Nitrophenyl phosphate phosphohydrolase, EC 3.1.3.1, 3.1.3.2, 3.1.3.41
   H2O + 4-nitrophenyl phosphate ⇌ H(+) + 4-nitrophenolate + phosphate  (intracellular)
   Genes: BCA52141_I3258

3. Acylamide aminohydrolase, EC 3.5.1.13, 3.5.1.4, 3.5.5.1
   H2O + benzamide ⇌ NH4(+) + benzoate  (intracellular)
   Genes: BCA52141_II1082 or BCA52141_II1416